# Biosynthesis of cofactors - Rahnella inusitata (part 2 of 2)
KEGG pathway riu01240
Organism: Rahnella inusitata (Prokaryotes > Bacteria > Enterobacteria > Rahnella)
Genes are placed on KEGG's reference pathway by orthology. The organism may not use every step.

De novo pyrimidine biosynthesis, glutamine (+ PRPP) => UMP (module M00051, complete in this genome)
3) N-Carbamoyl-L-aspartate => (S)-Dihydroorotate. (S)-Dihydroorotate + H2O <=> N-Carbamoyl-L-aspartate (R01993, EC 3.5.2.3). Catalysed by dihydroorotase: pyrC (I2123_09415), I2123_21490.
4) (S)-Dihydroorotate => Orotate. (S)-Dihydroorotate + Quinone <=> Orotate + Hydroquinone (R01868, EC 1.3.5.2). Catalysed by dihydroorotate dehydrogenase: pyrD (I2123_16340).
5) Orotate + 5-Phospho-alpha-D-ribose 1-diphosphate => Orotidine 5'-phosphate. Orotidine 5'-phosphate + Diphosphate <=> Orotate + 5-Phospho-alpha-D-ribose 1-diphosphate (R01870, EC 2.4.2.10). Catalysed by orotate phosphoribosyltransferase: pyrE (I2123_01420).
6) Orotidine 5'-phosphate => UMP. Orotidine 5'-phosphate <=> UMP + CO2 (R00965, EC 4.1.1.23). Catalysed by orotidine-5'-phosphate decarboxylase: pyrF (I2123_14485).

Pyrimidine ribonucleotide biosynthesis, UMP => UDP/UTP,CDP/CTP (module M00052, complete in this genome)
1) UMP <=> UDP. ATP + UMP <=> ADP + UDP (R00158, EC 2.7.4.22). Catalysed by uridylate kinase: pyrH (I2123_06305).
2) UDP <=> UTP. ATP + UDP <=> ADP + UTP (R00156, EC 2.7.4.6). Catalysed by nucleoside-diphosphate kinase: ndk (I2123_07155).
3) UTP => CTP. ATP + UTP + Ammonia <=> ADP + Orthophosphate + CTP (R00571, EC 6.3.4.2). Catalysed by CTP synthase: pyrG (I2123_05290). Alternatively: ATP + UTP + L-Glutamine + H2O <=> ADP + Orthophosphate + CTP + L-Glutamate (R00573, EC 6.3.4.2). Catalysed by CTP synthase: pyrG.
4) CTP <=> CDP. ATP + CDP <=> ADP + CTP (R00570, EC 2.7.4.6). Catalysed by nucleoside-diphosphate kinase: ndk.

NAD biosynthesis, aspartate => quinolinate => NAD (module M00115, complete in this genome)
1) L-Aspartate => Iminoaspartate. L-Aspartate + Oxygen <=> Iminoaspartate + Hydrogen peroxide (R00481, EC 1.4.3.16). Catalysed by L-aspartate oxidase: nadB (I2123_19125).
2) Iminoaspartate => Quinolinate. Quinolinate + 2 H2O + Orthophosphate <=> Iminoaspartate + Glycerone phosphate (R04292, EC 2.5.1.72). Catalysed by quinolinate synthase: nadA (I2123_17320).
3) Quinolinate => Nicotinate D-ribonucleotide. Nicotinate D-ribonucleotide + Diphosphate + CO2 <=> Quinolinate + 5-Phospho-alpha-D-ribose 1-diphosphate (R03348, EC 2.4.2.19). Catalysed by nicotinate-nucleotide pyrophosphorylase (carboxylating): nadC (I2123_20110).
4) Nicotinate D-ribonucleotide => Deamino-NAD+. ATP + Nicotinate D-ribonucleotide <=> Diphosphate + Deamino-NAD+ (R03005, EC 2.7.7.18). Catalysed by nicotinate-nucleotide adenylyltransferase: nadD (I2123_17715).
5) Deamino-NAD+ => NAD+. ATP + Deamino-NAD+ + Ammonia <=> AMP + Diphosphate + NAD+ (R00189, EC 6.3.1.5). Catalysed by NAD+ synthase: nadE (I2123_11910).

Pantothenate biosynthesis, valine/L-aspartate => pantothenate (module M00119, complete in this genome)
1) L-Valine <=> 3-Methyl-2-oxobutanoic acid. L-Valine + 2-Oxoglutarate <=> 3-Methyl-2-oxobutanoic acid + L-Glutamate (R01214, EC 2.6.1.42). Catalysed by branched-chain amino acid aminotransferase: I2123_00960.
2) 3-Methyl-2-oxobutanoic acid => 2-Dehydropantoate. 5,10-Methylenetetrahydrofolate + 3-Methyl-2-oxobutanoic acid + H2O <=> Tetrahydrofolate + 2-Dehydropantoate (R01226, EC 2.1.2.11). Catalysed by 3-methyl-2-oxobutanoate hydroxymethyltransferase: panB (I2123_19960).
3) 2-Dehydropantoate => (R)-Pantoate. (R)-Pantoate + NADP+ <=> 2-Dehydropantoate + NADPH + H+ (R02472, EC 1.1.1.169). Catalysed by 2-dehydropantoate 2-reductase: panE (I2123_18775), panE (I2123_23500).
4) New starting compound: L-Aspartate => beta-Alanine. L-Aspartate <=> beta-Alanine + CO2 (R00489, EC 4.1.1.11). Catalysed by aspartate 1-decarboxylase: panD (I2123_19970).
5) (R)-Pantoate + beta-Alanine => Pantothenate. ATP + (R)-Pantoate + beta-Alanine <=> AMP + Diphosphate + Pantothenate (R02473, EC 6.3.2.1). Catalysed by pantoate--beta-alanine ligase: panC (I2123_19965).

Coenzyme A biosynthesis, pantothenate => CoA (module M00120, complete in this genome)
1) Pantothenate => D-4'-Phosphopantothenate. ATP + Pantothenate <=> ADP + D-4'-Phosphopantothenate (R03018, EC 2.7.1.33). Catalysed by type I pantothenate kinase: coaA (I2123_00390).
2) D-4'-Phosphopantothenate => (R)-4'-Phosphopantothenoyl-L-cysteine. CTP + D-4'-Phosphopantothenate + L-Cysteine <=> CMP + Diphosphate + (R)-4'-Phosphopantothenoyl-L-cysteine (R04231, EC 6.3.2.5). Catalysed by phosphopantothenoylcysteine decarboxylase / phosphopantothenate---cysteine ligase: coaBC (I2123_01405).
3) (R)-4'-Phosphopantothenoyl-L-cysteine => Pantetheine 4'-phosphate. (R)-4'-Phosphopantothenoyl-L-cysteine <=> Pantetheine 4'-phosphate + CO2 (R03269, EC 4.1.1.36). Catalysed by phosphopantothenoylcysteine decarboxylase / phosphopantothenate---cysteine ligase: coaBC.
4) Pantetheine 4'-phosphate => Dephospho-CoA. ATP + Pantetheine 4'-phosphate <=> Diphosphate + Dephospho-CoA (R03035, EC 2.7.7.3). Catalysed by pantetheine-phosphate adenylyltransferase: coaD (I2123_01380).
5) Dephospho-CoA => CoA. ATP + Dephospho-CoA <=> ADP + CoA (R00130, EC 2.7.1.24). Catalysed by dephospho-CoA kinase: coaE (I2123_20135).

Biotin biosynthesis, pimeloyl-ACP/CoA => biotin (module M00123, complete in this genome)
1) Pimeloyl-[acyl-carrier protein] => 8-Amino-7-oxononanoate. Pimeloyl-[acyl-carrier protein] + L-Alanine <=> 8-Amino-7-oxononanoate + Acyl-carrier protein + CO2 (R10124, EC 2.3.1.47). Catalysed by 8-amino-7-oxononanoate synthase: bioF (I2123_08525).
2) New starting compound: Pimeloyl-CoA => 8-Amino-7-oxononanoate. Pimeloyl-CoA + L-Alanine <=> 8-Amino-7-oxononanoate + CoA + CO2 (R03210, EC 2.3.1.47). Catalysed by 8-amino-7-oxononanoate synthase: bioF.
3) 8-Amino-7-oxononanoate => 7,8-Diaminononanoate. S-Adenosyl-L-methionine + 8-Amino-7-oxononanoate <=> S-Adenosyl-4-methylthio-2-oxobutanoate + 7,8-Diaminononanoate (R03231, EC 2.6.1.62). Catalysed by adenosylmethionine---8-amino-7-oxononanoate aminotransferase: bioA (I2123_08515).
4) 7,8-Diaminononanoate => Dethiobiotin. ATP + 7,8-Diaminononanoate + CO2 <=> ADP + Orthophosphate + Dethiobiotin (R03182, EC 6.3.3.3). Catalysed by dethiobiotin synthetase: bioD (I2123_08535), bioD (I2123_13490).
5) Dethiobiotin => Biotin. Dethiobiotin + Sulfur donor + 2 S-Adenosyl-L-methionine + 2 e- + 2 H+ <=> Biotin + 2 L-Methionine + 2 5'-Deoxyadenosine (R01078, EC 2.8.1.6). Catalysed by biotin synthase: bioB (I2123_08520).

Molybdenum cofactor biosynthesis, GTP => molybdenum cofactor (module M00880, complete in this genome)
1) GTP => (8S)-3',8-Cyclo-7,8-dihydroguanosine 5'-triphosphate. GTP + S-Adenosyl-L-methionine + Reduced acceptor <=> (8S)-3',8-Cyclo-7,8-dihydroguanosine 5'-triphosphate + 5'-Deoxyadenosine + L-Methionine + Acceptor (R09394, EC 4.1.99.22). Catalysed by GTP 3',8-cyclase: moaA (I2123_08565).
2) (8S)-3',8-Cyclo-7,8-dihydroguanosine 5'-triphosphate => Precursor Z. (8S)-3',8-Cyclo-7,8-dihydroguanosine 5'-triphosphate + H2O <=> Precursor Z + Diphosphate (R11372, EC 4.6.1.17). Catalysed by cyclic pyranopterin monophosphate synthase: moaC (I2123_08575).
3) Precursor Z => Molybdopterin. Precursor Z + 2 Thiocarboxy-[sulfur-carrier protein] <=> Molybdopterin + 2 Sulfur-carrier protein (R09395, EC 2.8.1.12). Catalysed by molybdopterin synthase catalytic subunit: moaE (I2123_08585).
4) Molybdopterin => Adenylated molybdopterin. ATP + Molybdopterin <=> Diphosphate + Adenylated molybdopterin (R09726, EC 2.7.7.75). Catalysed by molybdopterin adenylyltransferase: moaB (I2123_08570); molybdopterin adenylyltransferase: mog (I2123_20515).
5) Adenylated molybdopterin => Molybdoenzyme molybdenum cofactor. Adenylated molybdopterin + Molybdate <=> Molybdoenzyme molybdenum cofactor + AMP + H2O (R09735, EC 2.10.1.1). Catalysed by molybdopterin molybdotransferase: moeA (I2123_16825).

Adenine ribonucleotide biosynthesis, IMP => ADP,ATP (module M00049, complete in this genome)
1) IMP => N6-(1,2-Dicarboxyethyl)-AMP. GTP + IMP + L-Aspartate <=> GDP + Orthophosphate + N6-(1,2-Dicarboxyethyl)-AMP (R01135, EC 6.3.4.4). Catalysed by adenylosuccinate synthase: I2123_04240.
2) N6-(1,2-Dicarboxyethyl)-AMP => AMP. N6-(1,2-Dicarboxyethyl)-AMP <=> Fumarate + AMP (R01083, EC 4.3.2.2). Catalysed by adenylosuccinate lyase: purB (I2123_09640).
3) AMP => ADP. ATP + AMP <=> 2 ADP (R00127, EC 2.7.4.3). Catalysed by adenylate kinase: adk (I2123_18490).
4) ADP => ATP. ATP + NDP <=> ADP + Nucleoside triphosphate (R00331, EC 2.7.4.6). Catalysed by nucleoside-diphosphate kinase: ndk.

Lipoic acid biosynthesis, plants and bacteria, octanoyl-ACP => dihydrolipoyl-E2/H (module M00881, complete in this genome)
1) Octanoyl-[acp] => [Lipoyl-carrier protein E2]-N6-octanoyl-L-lysine. Octanoyl-[acp] + Lipoyl-carrier protein E2 <=> [Lipoyl-carrier protein E2]-N6-octanoyl-L-lysine + Acyl-carrier protein (R12427, EC 2.3.1.181). Catalysed by lipoyl(octanoyl) transferase: lipB (I2123_17755).
2) [Lipoyl-carrier protein E2]-N6-octanoyl-L-lysine => Enzyme N6-(dihydrolipoyl)lysine. [Lipoyl-carrier protein E2]-N6-octanoyl-L-lysine + [Fe-S] cluster scaffold protein carrying a [4Fe-4S]2+ cluster + 2 S-Adenosyl-L-methionine + 2 Reduced [2Fe-2S] ferredoxin + 8 H+ <=> Enzyme N6-(dihydrolipoyl)lysine + [Fe-S] cluster scaffold protein + 2 Hydrogen sulfide + 4 Fe2+ + 2 L-Methionine + 2 5'-Deoxyadenosine + 2 Oxidized [2Fe-2S] ferredoxin (R12423, EC 2.8.1.8). Catalysed by lipoyl synthase: lipA (I2123_17765).
3) From the substrate of step 1: Octanoyl-[acp] => [Glycine cleavage system H]-N6-octanoyl-L-lysine. Octanoyl-[acp] + Glycine cleavage system H <=> [Glycine cleavage system H]-N6-octanoyl-L-lysine + Acyl-carrier protein (R12428, EC 2.3.1.181). Catalysed by lipoyl(octanoyl) transferase: lipB.
4) [Glycine cleavage system H]-N6-octanoyl-L-lysine => Dihydrolipoylprotein. [Glycine cleavage system H]-N6-octanoyl-L-lysine + [Fe-S] cluster scaffold protein carrying a [4Fe-4S]2+ cluster + 2 S-Adenosyl-L-methionine + 2 Reduced [2Fe-2S] ferredoxin + 8 H+ <=> Dihydrolipoylprotein + [Fe-S] cluster scaffold protein + 2 Hydrogen sulfide + 4 Fe2+ + 2 L-Methionine + 2 5'-Deoxyadenosine + 2 Oxidized [2Fe-2S] ferredoxin (R12424, EC 2.8.1.8). Catalysed by lipoyl synthase: lipA.

Glutathione biosynthesis, glutamate => glutathione (module M00118, complete in this genome)
1) L-Glutamate => gamma-L-Glutamyl-L-cysteine. ATP + L-Glutamate + L-Cysteine <=> ADP + Orthophosphate + gamma-L-Glutamyl-L-cysteine (R00894, EC 6.3.2.2). Catalysed by glutamate---cysteine ligase: gshA (I2123_05480).
2) gamma-L-Glutamyl-L-cysteine => Glutathione. ATP + gamma-L-Glutamyl-L-cysteine + Glycine <=> ADP + Orthophosphate + Glutathione (R00497, EC 6.3.2.3). Catalysed by glutathione synthase: gshB (I2123_19515).

Pimeloyl-ACP biosynthesis, BioC-BioH pathway, malonyl-ACP => pimeloyl-ACP (module M00572, partly present)
1) Malonyl-[acyl-carrier protein] => Malonyl-[acp] methyl ester. S-Adenosyl-L-methionine + Malonyl-[acyl-carrier protein] <=> S-Adenosyl-L-homocysteine + Malonyl-[acp] methyl ester (R09543, EC 2.1.1.197). Catalysed by malonyl-CoA O-methyltransferase: bioC (I2123_08530).
2) Malonyl-[acp] methyl ester => 3-Ketoglutaryl-[acp] methyl ester. Malonyl-[acp] methyl ester + Malonyl-[acyl-carrier protein] <=> 3-Ketoglutaryl-[acp] methyl ester + CO2 + Acyl-carrier protein (R10115, EC 2.3.1.179, 2.3.1.41). Catalysed by 3-oxoacyl-[acyl-carrier-protein] synthase I: I2123_06555, fabB (I2123_08095); 3-oxoacyl-[acyl-carrier-protein] synthase II: fabF (I2123_01660), I2123_06570, fabF (I2123_09475), I2123_22520.
3) 3-Ketoglutaryl-[acp] methyl ester => 3-Hydroxyglutaryl-[acp] methyl ester. 3-Ketoglutaryl-[acp] methyl ester + NADPH + H+ <=> 3-Hydroxyglutaryl-[acp] methyl ester + NADP+ (R10116, EC 1.1.1.100). Catalysed by 3-oxoacyl-[acyl-carrier protein] reductase: I2123_00050, fabG (I2123_06565), fabG (I2123_09465), I2123_12395, I2123_21910, fabG (I2123_22535).
4) 3-Hydroxyglutaryl-[acp] methyl ester => Enoylglutaryl-[acp] methyl ester. 3-Hydroxyglutaryl-[acp] methyl ester <=> Enoylglutaryl-[acp] methyl ester + H2O (R10117, EC 4.2.1.59). Catalysed by 3-hydroxyacyl-[acyl-carrier-protein] dehydratase: fabZ (I2123_06350).
5) Enoylglutaryl-[acp] methyl ester => Glutaryl-[acp] methyl ester. Reaction R10118. No gene is listed for this step.
6) Glutaryl-[acp] methyl ester => 3-Ketopimeloyl-[acp] methyl ester. Glutaryl-[acp] methyl ester + Malonyl-[acyl-carrier protein] <=> 3-Ketopimeloyl-[acp] methyl ester + CO2 + Acyl-carrier protein (R10119, EC 2.3.1.179, 2.3.1.41). Catalysed by 3-oxoacyl-[acyl-carrier-protein] synthase I: I2123_06555, fabB; 3-oxoacyl-[acyl-carrier-protein] synthase II: fabF, I2123_06570, I2123_22520.
7) 3-Ketopimeloyl-[acp] methyl ester => 3-Hydroxypimeloyl-[acp] methyl ester. 3-Ketopimeloyl-[acp] methyl ester + NADPH + H+ <=> 3-Hydroxypimeloyl-[acp] methyl ester + NADP+ (R10120, EC 1.1.1.100). Catalysed by 3-oxoacyl-[acyl-carrier protein] reductase: I2123_00050, fabG, I2123_12395, I2123_21910.
8) 3-Hydroxypimeloyl-[acp] methyl ester => Enoylpimeloyl-[acp] methyl ester. 3-Hydroxypimeloyl-[acp] methyl ester <=> Enoylpimeloyl-[acp] methyl ester + H2O (R10121, EC 4.2.1.59). Catalysed by 3-hydroxyacyl-[acyl-carrier-protein] dehydratase: fabZ.
9) Enoylpimeloyl-[acp] methyl ester => Pimeloyl-[acyl-carrier protein] methyl ester. Reaction R10122. No gene is listed for this step.
10) Pimeloyl-[acyl-carrier protein] methyl ester => Pimeloyl-[acyl-carrier protein]. Pimeloyl-[acyl-carrier protein] methyl ester + H2O <=> Pimeloyl-[acyl-carrier protein] + Methanol (R09725, EC 3.1.1.85). Catalysed by pimeloyl-[acyl-carrier protein] methyl ester esterase: bioH (I2123_03005).

C1-unit interconversion, prokaryotes (module M00140, partly present)
1) Tetrahydrofolate => 5,10-Methylenetetrahydrofolate. 5,10-Methylenetetrahydrofolate + Glycine + H2O <=> Tetrahydrofolate + L-Serine (R00945, EC 2.1.2.1). Catalysed by glycine hydroxymethyltransferase: I2123_07100.
2) 5,10-Methylenetetrahydrofolate <=> 5,10-Methenyltetrahydrofolate. 5,10-Methylenetetrahydrofolate + NADP+ <=> 5,10-Methenyltetrahydrofolate + NADPH (R01220, EC 1.5.1.5). Catalysed by methylenetetrahydrofolate dehydrogenase (NADP+) / methenyltetrahydrofolate cyclohydrolase: folD (I2123_18190).
3) 5,10-Methenyltetrahydrofolate <=> 10-Formyltetrahydrofolate. 5,10-Methenyltetrahydrofolate + H2O <=> 10-Formyltetrahydrofolate + H+ (R01655, EC 3.5.4.9). Catalysed by methylenetetrahydrofolate dehydrogenase (NADP+) / methenyltetrahydrofolate cyclohydrolase: folD.
4) 10-Formyltetrahydrofolate => Tetrahydrofolate. Reaction R00943. No gene is listed for this step.

Further reactions
Cob(II)yrinate a,c diamide => Adenosyl cobyrinate a,c diamide. 2 ATP + 2 Cob(II)yrinate a,c diamide + [Reduced NADPH---hemoprotein reductase] <=> 2 Triphosphate + 2 Adenosyl cobyrinate a,c diamide + [Oxidized NADPH---hemoprotein reductase] (R12184, EC 2.5.1.17). Catalysed by cob(I)alamin adenosyltransferase: cobO (I2123_14545).
Coproporphyrin III => Fe-coproporphyrin III. Fe-coproporphyrin III + 2 H+ <=> Coproporphyrin III + Fe2+ (R11329, EC 4.99.1.9). Catalysed by protoporphyrin/coproporphyrin ferrochelatase: hemH.
D-Fructose 6-phosphate => D-Mannose 6-phosphate. D-Mannose 6-phosphate <=> D-Fructose 6-phosphate (R00772, EC 5.3.1.8). Catalysed by mannose-6-phosphate isomerase: manA (I2123_12770).
D-Glucose 1-phosphate => UDP-glucose. UTP + D-Glucose 1-phosphate <=> Diphosphate + UDP-glucose (R00289, EC 2.7.7.9). Catalysed by UTP--glucose-1-phosphate uridylyltransferase: galU (I2123_15040).
UDP-glucose => UDP-glucuronate. UDP-glucose + H2O + 2 NAD+ <=> UDP-glucuronate + 2 NADH + 2 H+ (R00286, EC 1.1.1.22). Catalysed by UDPglucose 6-dehydrogenase: I2123_14700.
Thiamin monophosphate => Thiamine. Thiamin monophosphate + H2O <=> Thiamine + Orthophosphate (R02135, EC 3.1.3.1). Catalysed by alkaline phosphatase: phoA.
8-Amino-7-(carboxyamino)nonanoate => Dethiobiotin. 8-Amino-7-(carboxyamino)nonanoate + ATP <=> Dethiobiotin + ADP + Orthophosphate (R12934, EC 6.3.3.3). Catalysed by dethiobiotin synthetase: bioD.
Chorismate => 4-Amino-4-deoxychorismate. Chorismate + L-Glutamine <=> 4-Amino-4-deoxychorismate + L-Glutamate (R01716, EC 2.6.1.85). Catalysed by para-aminobenzoate synthetase component II: I2123_03280; para-aminobenzoate synthetase component I: pabB (I2123_09805).
4-Amino-4-deoxychorismate => 4-Aminobenzoate. 4-Amino-4-deoxychorismate <=> 4-Aminobenzoate + Pyruvate (R05553, EC 4.1.3.38). Catalysed by 4-amino-4-deoxychorismate lyase: pabC (I2123_09480).
Phylloquinone => Phylloquinol. Phylloquinone + NADH + H+ <=> Phylloquinol + NAD+ (R03816, EC 1.6.5.2). Catalysed by NAD(P)H dehydrogenase (quinone): I2123_07270; NAD(P)H dehydrogenase (quinone): wrbA (I2123_11435); NAD(P)H dehydrogenase (quinone): I2123_23130.
Heme => Heme O. Heme + H2O + trans,trans-Farnesyl diphosphate <=> Heme O + Diphosphate (R07411, EC 2.5.1.141). Catalysed by heme o synthase: cyoE (I2123_18755).
GTP => 7,8-Dihydroneopterin 3'-triphosphate. GTP + H2O <=> 7,8-Dihydroneopterin 3'-triphosphate + Formate (R00424, EC 3.5.4.16). Catalysed by GTP cyclohydrolase IA: folE.
7,8-Dihydroneopterin 3'-triphosphate => 6-Pyruvoyltetrahydropterin. 7,8-Dihydroneopterin 3'-triphosphate <=> 6-Pyruvoyltetrahydropterin + Triphosphate (R04286, EC 4.2.3.12). Catalysed by 6-pyruvoyltetrahydropterin/6-carboxytetrahydropterin synthase: queD (I2123_05320).
4-Methyl-5-(2-phosphooxyethyl)thiazole + 4-Amino-5-hydroxymethyl-2-methylpyrimidine diphosphate => Thiamin monophosphate. 4-Amino-5-hydroxymethyl-2-methylpyrimidine diphosphate + 4-Methyl-5-(2-phosphooxyethyl)thiazole <=> Diphosphate + Thiamin monophosphate (R03223, EC 2.5.1.3). Catalysed by thiamine-phosphate pyrophosphorylase: thiE.
Menaquinone => Menaquinol. Menaquinone + H+ + NADH <=> Menaquinol + NAD+ (R02964, EC 1.6.5.2). Catalysed by NAD(P)H dehydrogenase (quinone): I2123_07270; NAD(P)H dehydrogenase (quinone): wrbA; NAD(P)H dehydrogenase (quinone): I2123_23130.
NAD+ => NADP+. ATP + NAD+ <=> ADP + NADP+ (R00104, EC 2.7.1.23). Catalysed by NAD+ kinase: nadK (I2123_19155).
Dihydrofolate <=> Folate. Dihydrofolate + NAD+ <=> Folate + NADH + H+ (R02235, EC 1.5.1.3). Catalysed by dihydrofolate reductase: folA.
Folate => Tetrahydrofolate. Tetrahydrofolate + 2 NAD+ <=> Folate + 2 NADH + 2 H+ (R00937, EC 1.5.1.3). Catalysed by dihydrofolate reductase: folA.
Tetrahydrofolate <=> THF-L-glutamate. ATP + Tetrahydrofolate + L-Glutamate <=> ADP + Orthophosphate + THF-L-glutamate (R00942, EC 6.3.2.17). Catalysed by dihydrofolate synthase / folylpolyglutamate synthase: folC.
Folate => Tetrahydrofolate. Tetrahydrofolate + 2 NADP+ <=> Folate + 2 NADPH + 2 H+ (R00940, EC 1.5.1.3). Catalysed by dihydrofolate reductase: folA.
Dihydrofolate <=> Folate. Dihydrofolate + NADP+ <=> Folate + NADPH + H+ (R02236, EC 1.5.1.3). Catalysed by dihydrofolate reductase: folA.
UDP-glucuronate <=> UDP-D-galacturonate (R01385, EC 5.1.3.6). Catalysed by UDP-glucuronate 4-epimerase: I2123_14695.
Thiamine => 5-(2-Hydroxyethyl)-4-methylthiazole + 4-Amino-5-hydroxymethyl-2-methylpyrimidine. Thiamine + H2O <=> 4-Amino-5-hydroxymethyl-2-methylpyrimidine + 5-(2-Hydroxyethyl)-4-methylthiazole + H+ (R02133, EC 3.5.99.2). Catalysed by thiaminase (transcriptional activator TenA): I2123_24395.
4-Amino-5-hydroxymethyl-2-methylpyrimidine => 4-Amino-2-methyl-5-(phosphooxymethyl)pyrimidine. ATP + 4-Amino-5-hydroxymethyl-2-methylpyrimidine <=> ADP + 4-Amino-2-methyl-5-(phosphooxymethyl)pyrimidine (R03471, EC 2.7.1.49). Catalysed by hydroxymethylpyrimidine/phosphomethylpyrimidine kinase: thiD.
5-(2-Hydroxyethyl)-4-methylthiazole => 4-Methyl-5-(2-phosphooxyethyl)thiazole. ATP + 5-(2-Hydroxyethyl)-4-methylthiazole <=> ADP + 4-Methyl-5-(2-phosphooxyethyl)thiazole (R04448, EC 2.7.1.50). Catalysed by hydroxyethylthiazole kinase: thiM (I2123_07305).
Enzyme N6-(dihydrolipoyl)lysine <=> Enzyme N6-(lipoyl)lysine. Enzyme N6-(dihydrolipoyl)lysine + NAD+ <=> Enzyme N6-(lipoyl)lysine + NADH + H+ (R07618, EC 1.8.1.4). Catalysed by dihydrolipoyl dehydrogenase: lpdA (I2123_20065).
Pyridoxal <=> Pyridoxal phosphate. ATP + Pyridoxal <=> ADP + Pyridoxal phosphate (R00174, EC 2.7.1.35). Catalysed by pyridoxine kinase: pdxY (I2123_10560).
L-Methionine => S-Adenosyl-L-methionine. Orthophosphate + Diphosphate + S-Adenosyl-L-methionine <=> ATP + L-Methionine + H2O (R00177, EC 2.5.1.6). Catalysed by S-adenosylmethionine synthetase: metK (I2123_19490).
Nicotinamide => Nicotinate. Nicotinamide + H2O <=> Nicotinate + Ammonia (R01268, EC 3.5.1.19). Catalysed by nicotinamidase/pyrazinamidase: pncA (I2123_12265).
Nicotinate => Nicotinate D-ribonucleotide. Nicotinate D-ribonucleotide + Diphosphate + ADP + Orthophosphate <=> Nicotinate + 5-Phospho-alpha-D-ribose 1-diphosphate + ATP + H2O + H+ (R01724, EC 6.3.4.21). Catalysed by nicotinate phosphoribosyltransferase: pncB (I2123_16375).
Cob(I)alamin => Cobamide coenzyme. ATP + Cob(I)alamin <=> Triphosphate + Cobamide coenzyme (R01492, EC 2.5.1.17). Catalysed by cob(I)alamin adenosyltransferase: cobO.
Pyridoxine <=> Pyridoxine phosphate. ATP + Pyridoxine <=> ADP + Pyridoxine phosphate (R01909, EC 2.7.1.35). Catalysed by pyridoxine kinase: pdxY.
L-Cysteine => [Enzyme]-S-sulfanylcysteine. [Enzyme]-cysteine + L-Cysteine <=> [Enzyme]-S-sulfanylcysteine + L-Alanine (R07460, EC 2.8.1.7). Catalysed by cysteine desulfurase: I2123_07140.
Octanoic acid => [Lipoyl-carrier protein E2]-N6-octanoyl-L-lysine. ATP + Octanoic acid + Lipoyl-carrier protein E2 <=> [Lipoyl-carrier protein E2]-N6-octanoyl-L-lysine + AMP + Diphosphate (R12429, EC 6.3.1.20). Catalysed by lipoate---protein ligase: I2123_10315.
7,8-Dihydrobiopterin => Tetrahydrobiopterin. Tetrahydrobiopterin + NADP+ <=> 7,8-Dihydrobiopterin + NADPH + H+ (R11765, EC 1.5.1.3). Catalysed by dihydrofolate reductase: folA.
THF-polyglutamate <=> THF-polyglutamate. ATP + THF-polyglutamate(n) + L-Glutamate <=> ADP + Orthophosphate + THF-polyglutamate(n+1) (R04241, EC 6.3.2.17). Catalysed by dihydrofolate synthase / folylpolyglutamate synthase: folC.

Other genes on the map
I2123_04580: SCP2 domain-containing protein [K24843]

Modules complete in this genome
Riboflavin biosynthesis, plants and bacteria, GTP => riboflavin/FMN/FAD (M00125)
Tetrahydrofolate biosynthesis, GTP => THF (M00126)
Thiamine biosynthesis, prokaryotes, AIR (+ DXP/tyrosine) => TMP/TPP (M00127)
Adenine ribonucleotide biosynthesis, IMP => ADP,ATP (M00049)
De novo pyrimidine biosynthesis, glutamine (+ PRPP) => UMP (M00051)
Pyrimidine ribonucleotide biosynthesis, UMP => UDP/UTP,CDP/CTP (M00052)
NAD biosynthesis, aspartate => quinolinate => NAD (M00115)
Menaquinone biosynthesis, chorismate (+ polyprenyl-PP) => menaquinol (M00116)
Ubiquinone biosynthesis, prokaryotes, chorismate (+ polyprenyl-PP) => ubiquinol (M00117)
Glutathione biosynthesis, glutamate => glutathione (M00118)
Pantothenate biosynthesis, valine/L-aspartate => pantothenate (M00119)
Coenzyme A biosynthesis, pantothenate => CoA (M00120)
Heme biosynthesis, plants and bacteria, glutamate => heme (M00121)
Biotin biosynthesis, pimeloyl-ACP/CoA => biotin (M00123)
Pyridoxal phosphate biosynthesis, erythrose-4P => pyridoxal-P (M00124)
Siroheme biosynthesis, glutamyl-tRNA => siroheme (M00846)
Lipoic acid biosynthesis, plants and bacteria, octanoyl-ACP => dihydrolipoyl-E2/H (M00881)
Molybdenum cofactor biosynthesis, GTP => molybdenum cofactor (M00880)
Ubiquinone biosynthesis, O2-independent, prokaryotes, chorismate (+ polyprenyl-PP) => ubiquinol (M00989)
